Pathway: Microbial metabolism in diverse environments - Hahella chejuensis (part 2 of 2)
KEGG pathway hch01120
Organism: Hahella chejuensis (Prokaryotes > Bacteria > other Gammaproteobacteria > Hahella)
Projected from a reference pathway through KEGG orthologs, so not all of it need apply to this organism.

[Further reactions]
- L-Glutamate <=> L-Glutamyl-tRNA(Glu). tRNA(Glu) + L-Glutamate + ATP <=> L-Glutamyl-tRNA(Glu) + Diphosphate + AMP (R05578, EC 6.1.1.17). Catalysed by glutamyl-tRNA synthetase: gltX (HCH_02111).
- L-Glutamyl-tRNA(Glu) <=> (S)-4-Amino-5-oxopentanoate. L-Glutamyl-tRNA(Glu) + NADPH + H+ <=> (S)-4-Amino-5-oxopentanoate + tRNA(Glu) + NADP+ (R04109, EC 1.2.1.70). Catalysed by glutamyl-tRNA reductase: hemA (HCH_01731).
- (S)-4-Amino-5-oxopentanoate <=> 5-Aminolevulinate. 5-Aminolevulinate <=> (S)-4-Amino-5-oxopentanoate (R02272, EC 5.4.3.8). Catalysed by glutamate-1-semialdehyde 2,1-aminomutase: HCH_04831, hemL (HCH_06248).
- 5-Aminolevulinate <=> Porphobilinogen. 2 5-Aminolevulinate <=> Porphobilinogen + 2 H2O (R00036, EC 4.2.1.24). Catalysed by porphobilinogen synthase: HCH_00650, HCH_01004.
- Porphobilinogen <=> Hydroxymethylbilane. 4 Porphobilinogen + H2O <=> Hydroxymethylbilane + 4 Ammonia (R00084, EC 2.5.1.61). Catalysed by hydroxymethylbilane synthase: hemC (HCH_00291).
- Hydroxymethylbilane <=> Uroporphyrinogen III. Hydroxymethylbilane <=> Uroporphyrinogen III + H2O (R03165, EC 4.2.1.75). Catalysed by uroporphyrinogen-III synthase: HCH_00290.
- Uroporphyrinogen III <=> Precorrin 2. 2 S-Adenosyl-L-methionine + Uroporphyrinogen III <=> 2 S-Adenosyl-L-homocysteine + Precorrin 2 (R03194, EC 2.1.1.107). Catalysed by uroporphyrin-III C-methyltransferase / precorrin-2 dehydrogenase / sirohydrochlorin ferrochelatase: cysG (HCH_02450); uroporphyrin-III C-methyltransferase: hemX (HCH_00289).
- Precorrin 2 <=> Sirohydrochlorin. Precorrin 2 + NAD+ <=> Sirohydrochlorin + NADH + H+ (R03947, EC 1.3.1.76). Catalysed by uroporphyrin-III C-methyltransferase / precorrin-2 dehydrogenase / sirohydrochlorin ferrochelatase: cysG.
- Isocitrate <=> Glyoxylate. Isocitrate <=> Succinate + Glyoxylate (R00479, EC 4.1.3.1). Catalysed by isocitrate/methylisocitrate lyase: aceA.
- 3-Phospho-D-glycerate <=> 3-Phosphonooxypyruvate. 3-Phospho-D-glycerate + NAD+ <=> 3-Phosphonooxypyruvate + NADH + H+ (R01513, EC 1.1.1.95). Catalysed by D-3-phosphoglycerate dehydrogenase / 2-oxoglutarate reductase: serA (HCH_01646).
- Glycerone phosphate <=> Methylglyoxal. Glycerone phosphate <=> Methylglyoxal + Orthophosphate (R01016, EC 4.2.3.3). Catalysed by methylglyoxal synthase: mgsA (HCH_02120).
- D-Fructose 6-phosphate <=> D-Fructose 1,6-bisphosphate. Diphosphate + D-Fructose 6-phosphate <=> Orthophosphate + D-Fructose 1,6-bisphosphate (R00764, EC 2.7.1.90). Catalysed by ATP-dependent phosphofructokinase / diphosphate-dependent phosphofructokinase: pfkA.
- D-Ribose 5-phosphate <=> 5-Phospho-alpha-D-ribose 1-diphosphate. ATP + D-Ribose 5-phosphate <=> AMP + 5-Phospho-alpha-D-ribose 1-diphosphate (R01049, EC 2.7.6.1). Catalysed by ribose-phosphate pyrophosphokinase: HCH_00912, prsA (HCH_01517), prs (HCH_01726).
- Glutaconyl-1-CoA <=> Crotonoyl-CoA. Glutaconyl-1-CoA <=> Crotonoyl-CoA + CO2 (R03028, EC 1.3.8.6, 7.2.4.5). Catalysed by carboxybiotin decarboxylase: HCH_05201.
- L-Serine <=> O-Acetyl-L-serine. L-Serine + Acetyl-CoA <=> O-Acetyl-L-serine + CoA (R00586, EC 2.3.1.30). Catalysed by serine O-acetyltransferase: cysE (HCH_04463), HCH_04824, HCH_06159, HCH_06160, HCH_06172.
- Hydrogen sulfide + O-Acetyl-L-serine <=> Acetate + L-Cysteine. O-Acetyl-L-serine + Hydrogen sulfide <=> L-Cysteine + Acetate (R00897, EC 2.5.1.47). Catalysed by cysteine synthase: cysK (HCH_02622), HCH_06702.
- L-Serine <=> 5,10-Methylenetetrahydromethanopterin. L-Serine + 5,6,7,8-Tetrahydromethanopterin <=> 5,10-Methylenetetrahydromethanopterin + Glycine + H2O (R09099, EC 2.1.2.1). Catalysed by glycine hydroxymethyltransferase: HCH_03860, HCH_05959.
- 2-Phospho-D-glycerate <=> 3-Phospho-D-glycerate (R01518, EC 5.4.2.12). Catalysed by 2,3-bisphosphoglycerate-independent phosphoglycerate mutase: gpmI (HCH_01352).
- alpha-D-Glucose 6-phosphate <=> beta-D-Fructose 6-phosphate (R02740, EC 5.3.1.9). Catalysed by glucose-6-phosphate isomerase: pgi.
- Homogentisate <=> 4-Maleylacetoacetate. Homogentisate + Oxygen <=> 4-Maleylacetoacetate (R02519, EC 1.13.11.5). Catalysed by homogentisate 1,2-dioxygenase: hmgA (HCH_00954).
- 4-Maleylacetoacetate <=> 4-Fumarylacetoacetate (R03181, EC 5.2.1.2). Catalysed by maleylacetoacetate isomerase: maiA (HCH_00952).
- 4-Hydroxybenzoate <=> Phenol. 4-Hydroxybenzoate <=> Phenol + CO2 (R01238, EC 4.1.1.61). Catalysed by flavin prenyltransferase: HCH_05796.
- 4-Hydroxybenzoate <=> 4-Hydroxybenzoyl-CoA. 4-Hydroxybenzoyl-CoA + H2O <=> 4-Hydroxybenzoate + CoA (R01301, EC 3.1.2.23). Catalysed by 4-hydroxybenzoyl-CoA thioesterase: HCH_03404.
- S-(Hydroxymethyl)glutathione <=> S-Formylglutathione. S-(Hydroxymethyl)glutathione + NAD+ <=> S-Formylglutathione + NADH + H+ (R06983, EC 1.1.1.284). Catalysed by S-(hydroxymethyl)glutathione dehydrogenase / alcohol dehydrogenase: adhC (HCH_01446).
- S-Formylglutathione <=> Formate. S-Formylglutathione + H2O <=> Formate + Glutathione (R00527, EC 3.1.2.12). Catalysed by S-formylglutathione hydrolase: HCH_01447.
- D-Gluconic acid <=> 6-Phospho-D-gluconate. ATP + D-Gluconic acid <=> ADP + 6-Phospho-D-gluconate (R01737, EC 2.7.1.12). Catalysed by gluconokinase: HCH_03543.
- L-Aspartate 4-semialdehyde <=> (2S,4S)-4-Hydroxy-2,3,4,5-tetrahydrodipicolinate. L-Aspartate 4-semialdehyde + Pyruvate <=> (2S,4S)-4-Hydroxy-2,3,4,5-tetrahydrodipicolinate + H2O (R10147, EC 4.3.3.7). Catalysed by 4-hydroxy-tetrahydrodipicolinate synthase: dapA1 (HCH_03163), dapA2 (HCH_04906), dapA3 (HCH_06020).
- Ectoine <=> 5-Hydroxyectoine. Ectoine + 2-Oxoglutarate + Oxygen <=> 5-Hydroxyectoine + Succinate + CO2 (R08050, EC 1.14.11.55). Catalysed by ectoine hydroxylase: HCH_01507.
- 3-Hydroxypimeloyl-CoA <=> 3-Oxopimeloyl-CoA. 3-Hydroxypimeloyl-CoA + NAD+ <=> 3-Oxopimeloyl-CoA + NADH + H+ (R05305, EC 1.1.1.35). Catalysed by 3-hydroxyacyl-CoA dehydrogenase / enoyl-CoA hydratase / 3-hydroxybutyryl-CoA epimerase: fadB, HCH_03409; 3-hydroxyacyl-CoA dehydrogenase / enoyl-CoA hydratase / 3-hydroxybutyryl-CoA epimerase / enoyl-CoA isomerase: HCH_04756.
- 3-Oxopimeloyl-CoA <=> Glutaryl-CoA. 3-Oxopimeloyl-CoA + CoA <=> Glutaryl-CoA + Acetyl-CoA (R05586, EC 2.3.1.16). Catalysed by acetyl-CoA acyltransferase: HCH_04754.
- Xanthine <=> Urate. Xanthine + NAD+ + H2O <=> Urate + NADH + H+ (R02103, EC 1.17.1.4). Catalysed by xanthine dehydrogenase small subunit: xdhA (HCH_01099); xanthine dehydrogenase large subunit: xdhB (HCH_01098).
- 5-Hydroxyisourate <=> 5-Hydroxy-2-oxo-4-ureido-2,5-dihydro-1H-imidazole-5-carboxylate. 5-Hydroxyisourate + H2O <=> 5-Hydroxy-2-oxo-4-ureido-2,5-dihydro-1H-imidazole-5-carboxylate (R06601, EC 3.5.2.17). Catalysed by 5-hydroxyisourate hydrolase: HCH_01093.
- 5-Hydroxy-2-oxo-4-ureido-2,5-dihydro-1H-imidazole-5-carboxylate <=> (S)-Allantoin. 5-Hydroxy-2-oxo-4-ureido-2,5-dihydro-1H-imidazole-5-carboxylate <=> (S)-Allantoin + CO2 (R06604, EC 4.1.1.97). Catalysed by 2-oxo-4-hydroxy-4-carboxy-5-ureidoimidazoline decarboxylase: HCH_01094.
- (S)-Allantoin <=> Allantoate. (S)-Allantoin + H2O <=> Allantoate (R02425, EC 3.5.2.5). Catalysed by allantoinase: allB (HCH_01096).
- Allantoate <=> (S)-Ureidoglycolate + Urea. Allantoate + H2O <=> (S)-Ureidoglycolate + Urea (R02422, EC 3.5.3.4). Catalysed by allantoicase: alc (HCH_01095).
- Urea <=> HCO3- + Ammonia. Urea + 2 H2O <=> HCO3- + 2 Ammonia (R13420, EC 3.5.1.5). Catalysed by urease subunit alpha: ureC (HCH_04523); urease subunit beta: ureB (HCH_04522); urease subunit gamma: ureA (HCH_04521).
- Ammonia <=> L-Glutamine. ATP + L-Glutamate + Ammonia <=> ADP + Orthophosphate + L-Glutamine (R00253, EC 6.3.1.2). Catalysed by glutamine synthetase: HCH_00731, glnA (HCH_01036), HCH_06321.
- (S)-Ureidoglycine <=> (S)-Ureidoglycolate. (S)-Ureidoglycine + H2O <=> (S)-Ureidoglycolate + Ammonia (R05554, EC 3.5.3.26). Catalysed by (S)-ureidoglycine aminohydrolase: HCH_01149.
- Acrylic acid <=> Acrylamide. Acrylic acid + Ammonia <=> Acrylamide + H2O (R05551, EC 3.5.1.4). Catalysed by amidase: HCH_06624.
- Sulfate <=> Adenylyl sulfate. ADP + Sulfate <=> Orthophosphate + Adenylyl sulfate (R00530, EC 2.7.7.5). Catalysed by sulfate adenylyltransferase (ADP) / ATP adenylyltransferase: HCH_06654.
- 3'-Phosphoadenylyl sulfate <=> Adenylyl sulfate. 3'-Phosphoadenylyl sulfate + H2O <=> Adenylyl sulfate + Orthophosphate (R00508, EC 3.1.3.7). Catalysed by 3'(2'), 5'-bisphosphate nucleotidase: cysQ (HCH_00565).
- O-Succinyl-L-homoserine + Hydrogen sulfide <=> L-Homocysteine + Succinate (R01288, EC 2.5.1.-). Catalysed by O-succinylhomoserine sulfhydrylase: metZ (HCH_02443).
- Hydrogen sulfide <=> Polysulfide. n Hydrogen sulfide + n Quinone <=> Polysulfide + n Hydroquinone (R10152, EC 1.8.5.4). Catalysed by sulfide:quinone oxidoreductase: HCH_04312.
- Methanethiol <=> Dimethyl sulfide. S-Adenosyl-L-methionine + Methanethiol <=> S-Adenosyl-L-homocysteine + Dimethyl sulfide (R11546, EC 2.1.1.334). Catalysed by methanethiol S-methyltransferase: HCH_07018.
- Thiosulfate <=> Sulfite. Thiosulfate + Cyanide ion <=> Sulfite + Thiocyanate (R01931, EC 2.8.1.1). Catalysed by thiosulfate/3-mercaptopyruvate sulfurtransferase: HCH_04507, HCH_05396.
- Carbamoyl phosphate <=> Ammonia + CO2. ATP + Ammonia + HCO3- <=> ADP + Carbamoyl phosphate + H2O (R00150, EC 2.7.2.2). Catalysed by carbamate kinase: arcC (HCH_05488).
- D-Glucose 1-phosphate <=> UDP-glucose. UTP + D-Glucose 1-phosphate <=> Diphosphate + UDP-glucose (R00289, EC 2.7.7.9). Catalysed by UTP--glucose-1-phosphate uridylyltransferase: galU (HCH_04897).
- UDP-glucose <=> UDP-glucuronate. UDP-glucose + H2O + 2 NAD+ <=> UDP-glucuronate + 2 NADH + 2 H+ (R00286, EC 1.1.1.22). Catalysed by UDPglucose 6-dehydrogenase: ugd (HCH_04682), HCH_04938.
- O-Phospho-L-serine <=> L-Serine. O-Phospho-L-serine + H2O <=> L-Serine + Orthophosphate (R00582, EC 3.1.3.3). Catalysed by phosphoserine phosphatase: serB (HCH_05403); phosphoserine / homoserine phosphotransferase: thrH (HCH_02661).
- Ethanol <=> Acetaldehyde. Ethanol + NAD+ <=> Acetaldehyde + NADH + H+ (R00754, EC 1.1.1.1). Catalysed by alcohol dehydrogenase: HCH_05054; S-(hydroxymethyl)glutathione dehydrogenase / alcohol dehydrogenase: adhC.
- D-Fructose 1-phosphate <=> Glycerone phosphate. D-Fructose 1-phosphate <=> Glycerone phosphate + D-Glyceraldehyde (R02568, EC 4.1.2.13). Catalysed by fructose-bisphosphate aldolase, class II: fba.
- beta-D-Glucose <=> beta-D-Glucose 6-phosphate. ATP + beta-D-Glucose <=> ADP + beta-D-Glucose 6-phosphate (R01600, EC 2.7.1.2). Catalysed by glucokinase: glk (HCH_00434).
- alpha-D-Glucose <=> alpha-D-Glucose 6-phosphate. ATP + alpha-D-Glucose <=> ADP + alpha-D-Glucose 6-phosphate (R01786, EC 2.7.1.2). Catalysed by glucokinase: glk.
- D-Glucose 1-phosphate <=> alpha-D-Glucose 6-phosphate (R00959, EC 5.4.2.2). Catalysed by phosphomannomutase / phosphoglucomutase: HCH_01025, HCH_06439.
- myo-Inositol <=> 2,4,6/3,5-Pentahydroxycyclohexanone. myo-Inositol + NAD+ <=> 2,4,6/3,5-Pentahydroxycyclohexanone + NADH + H+ (R01183, EC 1.1.1.18). Catalysed by myo-inositol 2-dehydrogenase / D-chiro-inositol 1-dehydrogenase: HCH_05773.
- 2,4,6/3,5-Pentahydroxycyclohexanone <=> 3D-3,5/4-Trihydroxycyclohexane-1,2-dione. 2,4,6/3,5-Pentahydroxycyclohexanone <=> 3D-3,5/4-Trihydroxycyclohexane-1,2-dione + H2O (R02782, EC 4.2.1.44). Catalysed by inosose dehydratase: HCH_01158.
- 3D-3,5/4-Trihydroxycyclohexane-1,2-dione <=> 5-Deoxy-D-glucuronate. 3D-3,5/4-Trihydroxycyclohexane-1,2-dione + H2O <=> 5-Deoxy-D-glucuronate (R08603, EC 3.7.1.22). Catalysed by 3D-(3,5/4)-trihydroxycyclohexane-1,2-dione acylhydrolase (decyclizing): iolD (HCH_01159).
- 5-Deoxy-D-glucuronate <=> 2-Deoxy-5-keto-D-gluconic acid (R08503, EC 5.3.1.30). Catalysed by 5-deoxy-glucuronate isomerase: HCH_05767.
- 2-Deoxy-5-keto-D-gluconic acid <=> 2-Deoxy-5-keto-D-gluconic acid 6-phosphate. 2-Deoxy-5-keto-D-gluconic acid + ATP <=> 2-Deoxy-5-keto-D-gluconic acid 6-phosphate + ADP (R05661, EC 2.7.1.92). Catalysed by 5-dehydro-2-deoxygluconokinase: HCH_01160.
- Benzoyl phosphate <=> Benzoate. Benzoyl phosphate + H2O <=> Benzoate + Orthophosphate (R01421, EC 3.6.1.7). Catalysed by acylphosphatase: HCH_04535.
- Cholesterol <=> Cholest-4-en-3-one. Cholesterol + Oxygen <=> Cholest-4-en-3-one + Hydrogen peroxide (R01459, EC 1.1.3.6). Catalysed by cholesterol oxidase: HCH_01642.
- Pyridoxamine <=> Pyridoxal. Pyridoxamine + H2O + Oxygen <=> Pyridoxal + Ammonia + Hydrogen peroxide (R01710, EC 1.4.3.5). Catalysed by pyridoxamine 5'-phosphate oxidase: pdxH (HCH_04530).
- Pyridoxine <=> Pyridoxal. Pyridoxine + Oxygen <=> Pyridoxal + Hydrogen peroxide (R01711, EC 1.4.3.5). Catalysed by pyridoxamine 5'-phosphate oxidase: pdxH.
- L-Homoserine <=> O-Phospho-L-homoserine. ATP + L-Homoserine <=> ADP + O-Phospho-L-homoserine (R01771, EC 2.7.1.39). Catalysed by phosphoserine / homoserine phosphotransferase: thrH; homoserine kinase type II: thrB (HCH_06348).
- O-Phospho-L-homoserine <=> L-Threonine. O-Phospho-L-homoserine + H2O <=> L-Threonine + Orthophosphate (R01466, EC 4.2.3.1). Catalysed by threonine synthase: thrC (HCH_01780).
- L-Threonine <=> Glycine. L-Threonine <=> Glycine + Acetaldehyde (R00751, EC 4.1.2.48). Catalysed by threonine aldolase: HCH_00857.
- L-Homoserine <=> L-Aspartate 4-semialdehyde. L-Homoserine + NAD+ <=> L-Aspartate 4-semialdehyde + NADH + H+ (R01773, EC 1.1.1.3). Catalysed by homoserine dehydrogenase: thrA (HCH_01779).
- L-Homoserine <=> L-Aspartate 4-semialdehyde. L-Homoserine + NADP+ <=> L-Aspartate 4-semialdehyde + NADPH + H+ (R01775, EC 1.1.1.3). Catalysed by homoserine dehydrogenase: thrA.
- L-Homoserine <=> O-Succinyl-L-homoserine. Succinyl-CoA + L-Homoserine <=> CoA + O-Succinyl-L-homoserine (R01777, EC 2.3.1.46). Catalysed by homoserine O-acetyltransferase/O-succinyltransferase: metX (HCH_06359).
- Pectate <=> Digalacturonate. Pectate + H2O <=> Digalacturonate + Pectate (R02360, EC 3.2.1.15). Catalysed by polygalacturonase: HCH_03104.
- Pectate <=> 4-(4-Deoxy-alpha-D-gluc-4-enuronosyl)-D-galacturonate. Pectate <=> 4-(4-Deoxy-alpha-D-gluc-4-enuronosyl)-D-galacturonate + Pectate (R02361, EC 4.2.2.2). Catalysed by pectate lyase: HCH_03164.
- (4R,7R)-4-Isopropenyl-7-methyl-2-oxo-oxepanone <=> (3R)-6-Hydroxy-3-isopropenyl-heptanoate. (4R,7R)-4-Isopropenyl-7-methyl-2-oxo-oxepanone + H2O <=> (3R)-6-Hydroxy-3-isopropenyl-heptanoate (R06390, EC 3.1.1.83). Catalysed by epsilon-lactone hydrolase: HCH_00489, HCH_00518.
- epsilon-Caprolactone <=> 6-Hydroxyhexanoic acid. epsilon-Caprolactone + H2O <=> 6-Hydroxyhexanoic acid (R03751, EC 3.1.1.83). Catalysed by epsilon-lactone hydrolase: HCH_00489, HCH_00518.
- N-Succinyl-LL-2,6-diaminoheptanedioate <=> LL-2,6-Diaminoheptanedioate. N-Succinyl-LL-2,6-diaminoheptanedioate + H2O <=> Succinate + LL-2,6-Diaminoheptanedioate (R02734, EC 3.5.1.18). Catalysed by succinyl-diaminopimelate desuccinylase: dapE (HCH_05260).
- LL-2,6-Diaminoheptanedioate <=> meso-2,6-Diaminoheptanedioate (R02735, EC 5.1.1.7). Catalysed by diaminopimelate epimerase: dapF1 (HCH_00298), dapF2 (HCH_03641).
- meso-2,6-Diaminoheptanedioate <=> L-Lysine. meso-2,6-Diaminoheptanedioate <=> L-Lysine + CO2 (R00451, EC 4.1.1.20). Catalysed by diaminopimelate decarboxylase: lysA (HCH_00297), HCH_03695.
- Geranoyl-CoA <=> 3-(4-Methylpent-3-en-1-yl)pent-2-enedioyl-CoA. ATP + Geranoyl-CoA + HCO3- <=> ADP + Orthophosphate + 3-(4-Methylpent-3-en-1-yl)pent-2-enedioyl-CoA (R03494, EC 6.4.1.5). Catalysed by geranyl-CoA carboxylase alpha subunit: HCH_05752; geranyl-CoA carboxylase beta subunit: HCH_05748.
- 3-(4-Methylpent-3-en-1-yl)pent-2-enedioyl-CoA <=> 3-Hydroxy-3-(4-methylpent-3-en-1-yl)glutaryl-CoA. 3-Hydroxy-3-(4-methylpent-3-en-1-yl)glutaryl-CoA <=> 3-(4-Methylpent-3-en-1-yl)pent-2-enedioyl-CoA + H2O (R03493, EC 4.2.1.57). Catalysed by isohexenylglutaconyl-CoA hydratase: HCH_05751.
- 3-Hydroxy-3-(4-methylpent-3-en-1-yl)glutaryl-CoA <=> 7-Methyl-3-oxo-6-octenoyl-CoA. 3-Hydroxy-3-(4-methylpent-3-en-1-yl)glutaryl-CoA <=> 7-Methyl-3-oxo-6-octenoyl-CoA + Acetate (R08090, EC 4.1.3.4). Catalysed by hydroxymethylglutaryl-CoA lyase: HCH_03947.
- 7-Methyl-3-oxo-6-octenoyl-CoA <=> 5-Methylhex-4-enoyl-CoA + Acetyl-CoA. 7-Methyl-3-oxo-6-octenoyl-CoA + CoA <=> 5-Methylhex-4-enoyl-CoA + Acetyl-CoA (R08091, EC 2.3.1.16). Catalysed by acetyl-CoA acyltransferase: HCH_04754.
- (2E)-5-Methylhexa-2,4-dienoyl-CoA <=> 3-Hydroxy-5-methylhex-4-enoyl-CoA. (2E)-5-Methylhexa-2,4-dienoyl-CoA + H2O <=> 3-Hydroxy-5-methylhex-4-enoyl-CoA (R08093, EC 4.2.1.17). Catalysed by 3-hydroxyacyl-CoA dehydrogenase / enoyl-CoA hydratase / 3-hydroxybutyryl-CoA epimerase: fadB, HCH_03409; 3-hydroxyacyl-CoA dehydrogenase / enoyl-CoA hydratase / 3-hydroxybutyryl-CoA epimerase / enoyl-CoA isomerase: HCH_04756.
- 3-Hydroxy-5-methylhex-4-enoyl-CoA <=> 5-Methyl-3-oxo-4-hexenoyl-CoA. 3-Hydroxy-5-methylhex-4-enoyl-CoA + NAD+ <=> 5-Methyl-3-oxo-4-hexenoyl-CoA + NADH + H+ (R08094, EC 1.1.1.35). Catalysed by 3-hydroxyacyl-CoA dehydrogenase / enoyl-CoA hydratase / 3-hydroxybutyryl-CoA epimerase: fadB, HCH_03409; 3-hydroxyacyl-CoA dehydrogenase / enoyl-CoA hydratase / 3-hydroxybutyryl-CoA epimerase / enoyl-CoA isomerase: HCH_04756.
- 5-Methyl-3-oxo-4-hexenoyl-CoA <=> 3-Methylcrotonyl-CoA. 5-Methyl-3-oxo-4-hexenoyl-CoA + CoA <=> 3-Methylcrotonyl-CoA + Acetyl-CoA (R08095, EC 2.3.1.16). Catalysed by acetyl-CoA acyltransferase: HCH_04754.
- 2-Aminoethylphosphonate <=> Phosphonoacetaldehyde. 2-Aminoethylphosphonate + Pyruvate <=> Phosphonoacetaldehyde + L-Alanine (R04152, EC 2.6.1.37). Catalysed by 2-aminoethylphosphonate-pyruvate transaminase: HCH_03085.
- O-Phospho-L-serine <=> 3-Phosphonooxypyruvate. O-Phospho-L-serine + 2-Oxoglutarate <=> 3-Phosphonooxypyruvate + L-Glutamate (R04173, EC 2.6.1.52). Catalysed by phosphoserine aminotransferase: serC (HCH_04982).
- 2,3,4,5-Tetrahydrodipicolinate <=> (2S,4S)-4-Hydroxy-2,3,4,5-tetrahydrodipicolinate. 2,3,4,5-Tetrahydrodipicolinate + NAD+ + H2O <=> (2S,4S)-4-Hydroxy-2,3,4,5-tetrahydrodipicolinate + NADH + H+ (R04198, EC 1.17.1.8). Catalysed by 4-hydroxy-tetrahydrodipicolinate reductase: dapB (HCH_01226).
- 2,3,4,5-Tetrahydrodipicolinate <=> (2S,4S)-4-Hydroxy-2,3,4,5-tetrahydrodipicolinate. 2,3,4,5-Tetrahydrodipicolinate + NADP+ + H2O <=> (2S,4S)-4-Hydroxy-2,3,4,5-tetrahydrodipicolinate + NADPH + H+ (R04199, EC 1.17.1.8). Catalysed by 4-hydroxy-tetrahydrodipicolinate reductase: dapB.
- Protoanemonin <=> cis-Acetylacrylate. Protoanemonin + H2O <=> cis-Acetylacrylate (R05510, EC 3.1.1.45). Catalysed by carboxymethylenebutenolidase: HCH_00119.
- 2,3,4,5-Tetrahydrodipicolinate <=> N-Succinyl-2-L-amino-6-oxoheptanedioate. Succinyl-CoA + 2,3,4,5-Tetrahydrodipicolinate + H2O <=> CoA + N-Succinyl-2-L-amino-6-oxoheptanedioate (R04365, EC 2.3.1.117). Catalysed by 2,3,4,5-tetrahydropyridine-2,6-dicarboxylate N-succinyltransferase: HCH_05259.
- N-Succinyl-LL-2,6-diaminoheptanedioate <=> N-Succinyl-2-L-amino-6-oxoheptanedioate. N-Succinyl-LL-2,6-diaminoheptanedioate + 2-Oxoglutarate <=> N-Succinyl-2-L-amino-6-oxoheptanedioate + L-Glutamate (R04475, EC 2.6.1.17). Catalysed by acetylornithine/N-succinyldiaminopimelate aminotransferase: argD (HCH_01763); N-succinyldiaminopimelate aminotransferase: HCH_05257.
- cis-4-Carboxymethylenebut-2-en-4-olide <=> 2-Maleylacetate. cis-4-Carboxymethylenebut-2-en-4-olide + H2O <=> 2-Maleylacetate (R03893, EC 3.1.1.45). Catalysed by carboxymethylenebutenolidase: HCH_00119.
- trans-3-Chloro-2-propene-1-ol <=> trans-3-Chloroallyl aldehyde. trans-3-Chloro-2-propene-1-ol + NAD+ <=> trans-3-Chloroallyl aldehyde + NADH + H+ (R05233, EC 1.1.1.1). Catalysed by alcohol dehydrogenase: HCH_05054; S-(hydroxymethyl)glutathione dehydrogenase / alcohol dehydrogenase: adhC.
- cis-3-Chloro-2-propene-1-ol <=> cis-3-Chloroallyl aldehyde. cis-3-Chloro-2-propene-1-ol + NAD+ <=> cis-3-Chloroallyl aldehyde + NADH + H+ (R05234, EC 1.1.1.1). Catalysed by alcohol dehydrogenase: HCH_05054; S-(hydroxymethyl)glutathione dehydrogenase / alcohol dehydrogenase: adhC.
- 2-Hydroxy-6-oxoocta-2,4,7-trienoate <=> 2-Hydroxy-2,4-pentadienoate + Acrylic acid. 2-Hydroxy-6-oxoocta-2,4,7-trienoate + H2O <=> 2-Hydroxy-2,4-pentadienoate + Acrylic acid (R05362, EC 3.7.1.9). Catalysed by 2-hydroxymuconate-semialdehyde hydrolase: HCH_03715.
- Benzoylacetyl-CoA <=> Benzoyl-CoA. Benzoylacetyl-CoA + CoA <=> Benzoyl-CoA + Acetyl-CoA (R05506, EC 2.3.1.16). Catalysed by acetyl-CoA acyltransferase: HCH_04754.
- Lactoyl-CoA <=> (S)-Lactate. Lactoyl-CoA + Acetate <=> (S)-Lactate + Acetyl-CoA (R05508, EC 2.8.3.1). Catalysed by propionate CoA-transferase: HCH_04276.
- cis-2-Chloro-4-carboxymethylenebut-2-en-1,4-olide <=> 2-Chloromaleylacetate. cis-2-Chloro-4-carboxymethylenebut-2-en-1,4-olide + H2O <=> 2-Chloromaleylacetate (R05511, EC 3.1.1.45). Catalysed by carboxymethylenebutenolidase: HCH_00119.
- trans-4-Carboxymethylenebut-2-en-4-olide <=> 2-Maleylacetate. trans-4-Carboxymethylenebut-2-en-4-olide + H2O <=> 2-Maleylacetate (R06838, EC 3.1.1.45). Catalysed by carboxymethylenebutenolidase: HCH_00119.
- (4S,7R)-4-Isopropenyl-7-methyl-2-oxo-oxepanone <=> (3S)-6-Hydroxy-3-isopropenyl-heptanoate. (4S,7R)-4-Isopropenyl-7-methyl-2-oxo-oxepanone + H2O <=> (3S)-6-Hydroxy-3-isopropenyl-heptanoate (R06392, EC 3.1.1.83). Catalysed by epsilon-lactone hydrolase: HCH_00489, HCH_00518.
- 2,5-Dichloro-carboxymethylenebut-2-en-4-olide <=> 2,5-Dichloro-4-oxohex-2-enedioate. 2,5-Dichloro-carboxymethylenebut-2-en-4-olide + H2O <=> 2,5-Dichloro-4-oxohex-2-enedioate (R06835, EC 3.1.1.45). Catalysed by carboxymethylenebutenolidase: HCH_00119.
- 1-Hydroxymethylnaphthalene <=> 1-Naphthaldehyde. 1-Hydroxymethylnaphthalene + NAD+ <=> 1-Naphthaldehyde + NADH + H+ (R06917, EC 1.1.1.1). Catalysed by alcohol dehydrogenase: HCH_05054; S-(hydroxymethyl)glutathione dehydrogenase / alcohol dehydrogenase: adhC.
- (2-Naphthyl)methanol <=> 2-Naphthaldehyde. (2-Naphthyl)methanol + NAD+ <=> 2-Naphthaldehyde + NADH + H+ (R06927, EC 1.1.1.1). Catalysed by alcohol dehydrogenase: HCH_05054; S-(hydroxymethyl)glutathione dehydrogenase / alcohol dehydrogenase: adhC.
- 2-Phenylacetamide <=> Phenylacetic acid. 2-Phenylacetamide + H2O <=> Phenylacetic acid + Ammonia (R02540, EC 3.5.1.4). Catalysed by amidase: HCH_06624.
- Benzamide <=> Benzoate. Benzamide + H2O <=> Benzoate + Ammonia (R05590, EC 3.5.1.4). Catalysed by amidase: HCH_06624.
- Trinitrotoluene <=> 4-Hydroxylamino-2,6-dinitrotoluene. Trinitrotoluene + 2 NADPH + 2 H+ <=> 4-Hydroxylamino-2,6-dinitrotoluene + 2 NADP+ + H2O (R08014, EC 1.-.-.-). Catalysed by N-ethylmaleimide reductase: HCH_01188.
- Trinitrotoluene <=> 4-Hydroxylamino-2,6-dinitrotoluene. Trinitrotoluene + 2 NADH + 2 H+ <=> 4-Hydroxylamino-2,6-dinitrotoluene + 2 NAD+ + H2O (R08017, EC 1.-.-.-). Catalysed by N-ethylmaleimide reductase: HCH_01188.
- Trinitrotoluene <=> 2-Hydroxylamino-4,6-dinitrotoluene. Trinitrotoluene + 2 NADH + 2 H+ <=> 2-Hydroxylamino-4,6-dinitrotoluene + 2 NAD+ + H2O (R08042, EC 1.-.-.-). Catalysed by N-ethylmaleimide reductase: HCH_01188.
- Links (R)-(+)-Citronellal and Citronellate. (R)-(+)-Citronellal + NAD+ + H2O <=> Citronellate + NADH + H+ (R08087, EC 1.2.1.-). Catalysed by citronellol/citronellal dehydrogenase: HCH_05746; citronellol/citronellal dehydrogenase: HCH_05753.
- Citronellate <=> Citronellyl-CoA. Citronellate + CoA + ATP <=> Citronellyl-CoA + AMP + Diphosphate (R08088, EC 6.2.1.-). Catalysed by citronellyl-CoA synthetase: HCH_05754.
- Citronellyl-CoA <=> Geranoyl-CoA. Citronellyl-CoA + Acceptor <=> Geranoyl-CoA + Reduced acceptor (R08089, EC 1.3.99.-). Catalysed by citronellyl-CoA dehydrogenase: HCH_05750.
- Links (S)-(-)-Citronellal and Citronellate. (S)-(-)-Citronellal + NAD+ + H2O <=> Citronellate + NADH + H+ (R08096, EC 1.2.1.-). Catalysed by citronellol/citronellal dehydrogenase: HCH_05746; citronellol/citronellal dehydrogenase: HCH_05753.
- 5-Fluoromuconolactone <=> 2-Maleylacetate. 5-Fluoromuconolactone + H2O <=> 2-Maleylacetate + Hydrofluoric acid (R08120, EC 3.1.1.45). Catalysed by carboxymethylenebutenolidase: HCH_00119.
- 4-Fluoromuconolactone <=> 2-Maleylacetate. 4-Fluoromuconolactone + H2O <=> 2-Maleylacetate + Hydrofluoric acid (R08121, EC 3.1.1.45). Catalysed by carboxymethylenebutenolidase: HCH_00119.
- 2,3,5-Trichlorodienelactone <=> 2,3,5-Trichloromaleylacetate. 2,3,5-Trichlorodienelactone + H2O <=> 2,3,5-Trichloromaleylacetate (R09136, EC 3.1.1.45). Catalysed by carboxymethylenebutenolidase: HCH_00119.
- 3-Chloro-2-methyldienelactone <=> 3-Chloro-2-methylmaleylacetate. 3-Chloro-2-methyldienelactone + H2O <=> 3-Chloro-2-methylmaleylacetate (R09220, EC 3.1.1.45). Catalysed by carboxymethylenebutenolidase: HCH_00119.
- 2-Chloro-5-methyl-cis-dienelactone <=> 2-Chloro-5-methylmaleylacetate. 2-Chloro-5-methyl-cis-dienelactone + H2O <=> 2-Chloro-5-methylmaleylacetate (R09222, EC 3.1.1.45). Catalysed by carboxymethylenebutenolidase: HCH_00119.
- 1D-chiro-Inositol <=> 1-Keto-D-chiro-inositol. 1D-chiro-Inositol + NAD+ <=> 1-Keto-D-chiro-inositol + NADH + H+ (R09951, EC 1.1.1.369). Catalysed by myo-inositol 2-dehydrogenase / D-chiro-inositol 1-dehydrogenase: HCH_05773.
- 1-Keto-D-chiro-inositol <=> 2,4,6/3,5-Pentahydroxycyclohexanone (R09952, EC 5.3.99.11). Catalysed by 2-keto-myo-inositol isomerase: HCH_01162.
- Links beta-Citronellol and (R)-(+)-Citronellal. beta-Citronellol + NAD+ <=> (R)-(+)-Citronellal + NADH + H+ (R10125, EC 1.1.1.-). Catalysed by citronellol/citronellal dehydrogenase: HCH_05746; citronellol/citronellal dehydrogenase: HCH_05753.
- Links (-)-Citronellol and (S)-(-)-Citronellal. (-)-Citronellol + NAD+ <=> (S)-(-)-Citronellal + NADH + H+ (R10126, EC 1.1.1.-). Catalysed by citronellol/citronellal dehydrogenase: HCH_05746; citronellol/citronellal dehydrogenase: HCH_05753.
- 3,24-Dioxocholest-4-en-26-oyl-CoA <=> 3-Oxochol-4-en-24-oyl-CoA. 3,24-Dioxocholest-4-en-26-oyl-CoA + CoA <=> 3-Oxochol-4-en-24-oyl-CoA + Propanoyl-CoA (R13467, EC 2.3.1.16). Catalysed by acetyl-CoA acyltransferase: HCH_04754.
- 3,22-Dioxochol-4-en-24-oyl-CoA <=> 3-Oxopregnene-20-carboxyl-CoA. 3,22-Dioxochol-4-en-24-oyl-CoA + CoA <=> 3-Oxopregnene-20-carboxyl-CoA + Acetyl-CoA (R13471, EC 2.3.1.16). Catalysed by acetyl-CoA acyltransferase: HCH_04754.
- 3-[(3aS,4S,5R,7aS)-5-Hydroxy-7a-methyl-1-oxooctahydro-1H-inden-4-yl]-3-oxopropanoyl-CoA <=> (3aS,4S,5R,7aS)-5-Hydroxy-7a-methyl-1-oxooctahydro-1H-indene-4-carboxyl-CoA + Acetyl-CoA. 3-[(3aS,4S,5R,7aS)-5-Hydroxy-7a-methyl-1-oxooctahydro-1H-inden-4-yl]-3-oxopropanoyl-CoA + CoA <=> (3aS,4S,5R,7aS)-5-Hydroxy-7a-methyl-1-oxooctahydro-1H-indene-4-carboxyl-CoA + Acetyl-CoA (R13479, EC 2.3.1.16). Catalysed by acetyl-CoA acyltransferase: HCH_04754.
- 9-Carboxy-6-methyl-3,7-dioxononanoyl-CoA <=> 7-Carboxy-4-methyl-5-oxoheptanoyl-CoA. 9-Carboxy-6-methyl-3,7-dioxononanoyl-CoA + CoA <=> 7-Carboxy-4-methyl-5-oxoheptanoyl-CoA + Acetyl-CoA (R13483, EC 2.3.1.16). Catalysed by acetyl-CoA acyltransferase: HCH_04754.

[Other genes on the map]
- HCH_04632: alpha-methylacyl-CoA racemase [K01796; EC 5.1.99.4]
- HCH_02480: Ferredoxin [K04755]

[Modules complete in this genome]
- Ectoine biosynthesis, aspartate => ectoine (M00033)
- Pentose phosphate pathway, non-oxidative phase, fructose-6P => ribose-5P (M00007)
- Entner-Doudoroff pathway, glucose-6P => glyceraldehyde-3P + pyruvate (M00008)
- Denitrification, nitrate => nitrogen (M00529)
- Assimilatory nitrate reduction, nitrate => ammonia (M00531)
- Phosphate acetyltransferase-acetate kinase pathway, acetyl-CoA => acetate (M00579)
- CAM (Crassulacean acid metabolism), dark (M00168)
- Methylcitrate cycle (M00982)

[Related pathways]
- Glycolysis / Gluconeogenesis; Citrate cycle (TCA cycle); Pentose phosphate pathway; Fructose and mannose metabolism; Ascorbate and aldarate metabolism; Purine metabolism; Glycine, serine and threonine metabolism; Lysine biosynthesis; Lysine degradation; Tyrosine metabolism; Phenylalanine metabolism; Chlorocyclohexane and chlorobenzene degradation; Benzoate degradation; Fluorobenzoate degradation; Phosphonate and phosphinate metabolism; Inositol phosphate metabolism; Pyruvate metabolism; Xylene degradation; Toluene degradation; Chloroalkane and chloroalkene degradation; Naphthalene degradation; Aminobenzoate degradation; Glyoxylate and dicarboxylate metabolism; Nitrotoluene degradation; Styrene degradation; Methane metabolism; Carbon fixation by Calvin cycle; Other carbon fixation pathways; Vitamin B6 metabolism; Nicotinate and nicotinamide metabolism; Limonene degradation; Pinene, camphor and geraniol degradation; Nitrogen metabolism; Sulfur metabolism; Caprolactam degradation
